adenosine deoxyribonucleotides de novo biosynthesis in an organism or community that the file does not name
Subsystem of GCA_013393365.1 (dienerlab/2026_strain_course), a genome-scale metabolic model of an organism or community that the file does not name. It holds 17 reactions and 2 genes.

1. ATP:2'-deoxy-5-hydroxymethylcytidine-5'-diphosphate phosphotransferase, EC 2.7.4.6
   ATP + 2'-Deoxy-5-hydroxymethylcytidine-5'-diphosphate ⇌ ADP + 2'-Deoxy-5-hydroxymethylcytidine-5'-triphosphate  (cytosol)

2. ATP:UDP phosphotransferase, EC 2.7.4.6
   ATP + UDP ⇌ ADP + UTP  (cytosol)

3. ATP:GDP phosphotransferase, EC 2.7.4.6
   ATP + GDP ⇌ ADP + GTP  (cytosol)

4. ATP:nucleoside-diphosphate phosphotransferase, EC 2.7.4.6
   ATP + NDP ⇌ ADP + NTP  (cytosol)

5. ATP:CDP phosphotransferase, EC 2.7.4.6
   ATP + CDP ⇌ ADP + CTP  (cytosol)

6. ATP:IDP phosphotransferase, EC 2.7.4.6
   ATP + IDP ⇌ ADP + ITP  (cytosol)

7. ATP:dTDP phosphotransferase, EC 2.7.4.6
   ATP + dTDP ⇌ ADP + TTP  (cytosol)

8. ATP:dIDP phosphotransferase, EC 2.7.4.6
   ATP + dIDP ⇌ ADP + dITP  (cytosol)

9. ATP:dADP phosphotransferase, EC 2.7.4.6
   ATP + dADP ⇌ ADP + dATP  (cytosol)

10. ATP:dGDP phosphotransferase, EC 2.7.4.6
   ATP + dGDP ⇌ ADP + dGTP  (cytosol)

11. ATP:dCDP phosphotransferase, EC 2.7.4.6
   ATP + dCDP ⇌ ADP + dCTP  (cytosol)

12. ATP:dUDP phosphotransferase, EC 2.7.4.6
   ATP + dUDP ⇌ ADP + dUTP  (cytosol)

13. 2'-Deoxyadenosine 5'-diphosphate:oxidized-thioredoxin 2'-oxidoreductase, EC 1.17.4.1
   ADP + trdrd → H2O + dADP + trdox  (cytosol)
   Genes: AP022321_1_1614 and AP022321_1_1615

14. 2'-Deoxyribonucleoside diphosphate:oxidized-thioredoxin 2'-oxidoreductase, EC 1.17.4.1
   H2O + trdox + 2'-Deoxyribonucleoside diphosphate ⇌ trdrd + Ribonucleoside diphosphate  (cytosol)
   Genes: AP022321_1_1614 and AP022321_1_1615

15. 2'-Deoxyguanosine 5'-diphosphate:oxidized-thioredoxin 2'-oxidoreductase, EC 1.17.4.1
   GDP + trdrd → H2O + dGDP + trdox  (cytosol)
   Genes: AP022321_1_1614 and AP022321_1_1615

16. 2'-Deoxyuridine 5'-diphosphate:oxidized-thioredoxin 2'-oxidoreductase, EC 1.17.4.1
   UDP + trdrd → H2O + dUDP + trdox  (cytosol)
   Genes: AP022321_1_1614 and AP022321_1_1615

17. 2'-Deoxycytidine diphosphate:oxidized-thioredoxin 2'-oxidoreductase, EC 1.17.4.1
   CDP + trdrd → H2O + dCDP + trdox  (cytosol)
   Genes: AP022321_1_1614 and AP022321_1_1615

Genes: AP022321_1_1614, AP022321_1_1615